Cysteine Metabolism in an organism or community that the file does not name
Subsystem of NT5045 (franciscozorrilla/melanie_screen_GEMs), a genome-scale metabolic model of an organism or community that the file does not name. It holds 11 reactions and 10 genes.
The model file names no subsystems; reactions are grouped by the subsystem or pathway that their identifiers have in BiGG, VMH, KEGG or MetaCyc, so a group may be only a fragment of its pathway.

1. Alanyl aminopeptidase (cys-gly), EC 3.4.13.18
   Cys-Gly + H2O -> L-Cysteine + Glycine  (cytosol)
   Genes: NZ_NNSR01000046_1_59

2. Cysteine synthase  Thiosulfate, EC 2.5.1.47, 2.5.1.49, 4.2.99.8
   O-Acetyl-L-serine + Reduced thioredoxin + Thiosulfate <-> Acetate + L-Cysteine + H+ + Sulfite + Oxidized thioredoxin  (cytosol)
   Genes: NZ_NNSR01000042_1_18

3. Cysteine desulfurase
   L-Cysteine -> L-Alanine + Sulfur  (cytosol)
   Genes: NZ_NNSR01000046_1_59

4. Sulfate adenyltransferase, EC 2.7.7.4
   ATP + GTP + H2O + Sulfate -> Adenosine 5'-phosphosulfate + GDP + Phosphate + Diphosphate  (cytosol)
   Genes: NZ_NNSR01000073_1_190 or (NZ_NNSR01000069_1_69 and NZ_NNSR01000069_1_70)

5. Adenylyl-sulfate kinase, EC 2.7.1.25
   Adenosine 5'-phosphosulfate + ATP -> ADP + H+ + 3'-Phosphoadenylyl sulfate  (cytosol)
   Genes: NZ_NNSR01000073_1_59

6. Phosphoadenylyl-sulfate reductase (thioredoxin), EC 1.8.4.8
   3'-Phosphoadenylyl sulfate + Reduced thioredoxin -> 2 H+ + Adenosine 3',5'-bisphosphate + Sulfite + Oxidized thioredoxin  (cytosol)
   Genes: NZ_NNSR01000013_1_16

7. 3',5'-bisphosphate nucleotidase, EC 3.1.3.7
   H2O + Adenosine 3',5'-bisphosphate -> AMP + Phosphate  (cytosol)

8. Serine O-acetyltransferase, EC 2.3.1.30
   Acetyl-CoA + L-Serine <-> O-Acetyl-L-serine + CoA  (cytosol)
   Genes: NZ_NNSR01000028_1_52 or NZ_NNSR01000045_1_54

9. Cysteine synthase, EC 2.5.1.65
   O-Acetyl-L-serine + Hydrogen sulfide -> Acetate + L-Cysteine + H+  (cytosol)
   Genes: NZ_NNSR01000042_1_18 or NZ_NNSR01000069_1_80

10. Cysteine synthase, EC 2.5.1.47, 2.5.1.65
   O-Acetyl-L-serine + Hydrogen sulfide -> Acetate + L-Cysteine  (cytosol)
   Genes: NZ_NNSR01000042_1_18

11. O-acetyl-L-serine sulfhydrylase, EC 2.5.1.47
   O-Acetyl-L-serine + Thiosulfate -> Acetate + S-Sulfo-L-cysteine  (cytosol)
   Genes: NZ_NNSR01000042_1_18